Urea cycle in Escherichia coli O127 H27 str C43 90
Subsystem of AGORA2 Escherichia coli O127 H27 str C43 90, a genome-scale metabolic model of Escherichia coli O127 H27 str C43 90, version 2.01. It holds 7 reactions and 10 genes.

- Acetyl-CoA + L-glutamate -> N-acetyl-L-glutamate(2-) + CoA + H+ in the cytosol. N-acetylglutamate synthase (EC 2.3.1.1), encoded by 1090929.3.2871_1.peg.
- N(2)-acetyl-L-ornithine + H2O <-> Acetate + Ornithine in the cytosol. Acetylornithine deacetylase, reversible (EC 3.5.1.14, 3.5.1.16), encoded by 1090929.3.1729_10.peg or 1090929.3.2719.peg or 1090929.3.3488.peg or 1090929.3.811.peg.
- Carbamoyl phosphate + Ornithine <-> L-citrulline + H+ + phosphate in the cytosol. ornithine carbamoyltransferase (EC 2.1.3.3), encoded by 1090929.3.4467_21.peg.
- H+ + Ornithine -> CO2 + Putrescine in the cytosol. Ornithine Decarboxylase (EC 4.1.1.17), encoded by C4390_RS09440 or C4390_RS19995.
- S-Adenosylmethioninamine + Putrescine -> 5-Methylthioadenosine + H+ + Spermidine in the cytosol. Spermidine Synthase (EC 2.5.1.16), encoded by C4390_RS22800.
- 2-acetamido-5-oxopentanoate + NADP+ + phosphate <-> N-acetyl-L-gamma-glutamyl phosphate(3-) + H+ + NADPH in the cytosol. N-acetyl-g-glutamyl-phosphate reductase (EC 1.2.1.38), encoded by 1090929.3.4135.peg.
- L-Glutamate 5-semialdehyde -> 1-Pyrroline-5-carboxylate + H2O + H+ in the cytosol. L-Glutamate 5-Semialdehyde Dehydratase (Spontaneous), no gene assigned.